One subsystem of Genome-scale model of Yarrowia lipolytica W29 (Ampholyt/ppa-yli-comparison), a genome-scale metabolic model of Yarrowia lipolytica: 5 reactions.

1. diglyceride transport, ER membrane-Golgi membrane
   diglyceride [ER-membrane] -> diglyceride [golgi membrane] Closed in the default model.

2. phosphatidate transport, ER membrane-Golgi membrane
   phosphatidate [ER-membrane] <-> phosphatidate [golgi membrane]

3. 1-phosphatidyl-1D-myo-inositol transport, ER membrane-Golgi membrane
   1-phosphatidyl-1D-myo-inositol [ER-membrane] <-> 1-phosphatidyl-1D-myo-inositol [golgi membrane]

4. phosphatidyl-L-serine transport, ER membrane-Golgi membrane
   phosphatidyl-L-serine_C8H11NO10PR2 [ER-membrane] <-> phosphatidyl-L-serine_C8H11NO10PR2 [golgi membrane]

5. phosphatidylethanolamine transport, Golgi membrane-ER membrane
   phosphatidylethanolamine_C7H12NO8PR2 [golgi membrane] <-> phosphatidylethanolamine_C7H12NO8PR2 [ER-membrane]

Subsystem: Transport, ER membrane to Golgi membrane